Butanoate metabolism in Yarrowia lipolytica CLIB122
Subsystem of blankName (bioengtaltech/eciYali5-GEM), a genome-scale metabolic model of Yarrowia lipolytica CLIB122. It holds 3 reactions and 3 genes.

1. succinate-semialdehyde dehydrogenase (NADP) (1023)
   succinic semialdehyde + H2O + NADP(+) + 0.674779 prot_Q6C0B4 => 2 H+_p+1 + NADPH + succinate  (cytoplasm)
   Genes: YALI0F26191g

2. glutamate decarboxylase (469)
   H+_p+1 + L-glutamate + 0.286032 prot_Q6C2F2 => gamma-aminobutyrate + carbon dioxide  (cytoplasm)
   Genes: YALI0F08415g

3. 4-aminobutyrate transaminase (68)
   gamma-aminobutyrate + 2-oxoglutarate + 1.59381 prot_Q6C5G6 => succinic semialdehyde + L-glutamate  (cytoplasm)
   Genes: YALI0E18238g